Cardiolipin Biosynthesis CL(a-13:0/a-13:0/20:0/i-22:0) (SMP0349864)

Organism: Homo sapiens
Category: Metabolite Pathway / Metabolic

Summary
Cardiolipin (CL) is an important component of the inner mitochondrial membrane where it constitutes about 20% of the total lipid composition. It is essential for the optimal function of numerous enzymes that are involved in mitochondrial energy metabolism (Wikipedia). Cardiolipin biosynthesis occurs mainly in the mitochondria, but there also exists an alternative synthesis route for CDP-diacylglycerol that takes place in the endoplasmic reticulum. This second route may supplement this pathway. All membrane-localized enzymes are coloured dark green in the image. First, dihydroxyacetone phosphate (or glycerone phosphate) from glycolysis is used by the cytosolic enzyme glycerol-3-phosphate dehydrogenase [NAD(+)] to synthesize sn-glycerol 3-phosphate. Second, the mitochondrial outer membrane enzyme glycerol-3-phosphate acyltransferase esterifies an acyl-group to the sn-1 position of sn-glycerol 3-phosphate to form 1-acyl-sn-glycerol 3-phosphate (lysophosphatidic acid or LPA). Third, the enzyme 1-acyl-sn-glycerol-3-phosphate acyltransferase converts LPA into phosphatidic acid (PA or 1,2-diacyl-sn-glycerol 3-phosphate) by esterifying an acyl-group to the sn-2 position of the glycerol backbone. PA is then transferred to the inner mitochondrial membrane to continue cardiolipin synthesis. Fourth, magnesium-dependent phosphatidate cytidylyltransferase catalyzes the conversion of PA into CDP-diacylglycerol. Fifth, CDP-diacylglycerol--glycerol-3-phosphate 3-phosphatidyltransferase synthesizes phosphatidylglycerophosphate (PGP). Sixth, phosphatidylglycerophosphatase and protein-tyrosine phosphatase dephosphorylates PGP to form phosphatidylglycerol (PG). Last, cardiolipin synthase catalyzes the synthesis of cardiolipin by transferring a phosphatidyl group from a second CDP-diacylglycerol to PG. It requires a divalent metal cation cofactor.

Reactions among these elements
1. Dihydroxyacetone phosphate + NADH => Glycerol 3-phosphate + NAD; enzyme: Glycerol-3-phosphate dehydrogenase [NAD(+)], cytoplasmic (GPD1)
2. Anteisotridecanoyl-CoA + Glycerol 3-phosphate => Coenzyme A + LysoPA(a-13:0/0:0); enzyme: Glycerol-3-phosphate acyltransferase (GPAM)
3. LysoPA(a-13:0/0:0) + Anteisotridecanoyl-CoA => PA(a-13:0/a-13:0) + Coenzyme A; enzyme: 1-Acyl-sn-glycerol-3-phosphate acyltransferase epsilon (AGPAT5)
4. Cytidine triphosphate + PA(a-13:0/a-13:0) => Pyrophosphate + CDP-DG(a-13:0/a-13:0); enzyme: Phosphatidate cytidylyltransferase 2 (CDS2)
5. CDP-DG(a-13:0/a-13:0) + Glycerol 3-phosphate => PGP(a-13:0/a-13:0) + Cytidine monophosphate; enzyme: CDP-diacylglycerol--glycerol-3-phosphate 3-phosphatidyltransferase, mitochondrial (PGS1)

Proteins
Glycerol-3-phosphate dehydrogenase [NAD(+)], cytoplasmic (GPD1, P21695); 1-Acyl-sn-glycerol-3-phosphate acyltransferase epsilon (AGPAT5, Q9NUQ2); Phosphatidate cytidylyltransferase 2 (CDS2, O95674); CDP-diacylglycerol--glycerol-3-phosphate 3-phosphatidyltransferase, mitochondrial (PGS1, Q32NB8); Phosphatidylglycerophosphatase and protein-tyrosine phosphatase 1 (PTPMT1, Q8WUK0); Cardiolipin synthase (CRLS1, Q9UJA2); Glycerol-3-phosphate acyltransferase

Genes in the diagram
GPAM

Metabolites
Anteisotridecanoyl-CoA; CDP-DG(a-13:0/a-13:0); Coenzyme A; Cytidine monophosphate; Cytidine triphosphate; Dihydroxyacetone phosphate; Glycerol 3-phosphate; Hydrogen Ion; LysoPA(a-13:0/0:0); NAD; NADH; PA(a-13:0/a-13:0); PG(16:0/16:0); PGP(a-13:0/a-13:0); Phosphate; Pyrophosphate; Water

References
PMID 16678169, PMID 21173190, PMID 22409430, PMID 18238778, PMID 16460752, PMID 24549054, PMID 7772607, PMID 14702039, PMID 17974005